Betaine biosynthesis in Pseudomonas aeruginosa PAO1
Subsystem of genome-scale metabolic model for Pseudomonas aeruginosa PAO1 (medeirosfilho1/Integration-paeruginosa), a genome-scale metabolic model of Pseudomonas aeruginosa PAO1. It holds 4 reactions and 5 genes.

1. Choline sulfate sulfohydrolase, EC 3.1.6.6
   H2O + Choline sulfate -> Sulfate + H+ + Choline  (cytosol)
   Genes: betC
   Note: PROTEIN_ASSOCIATION: BetC
PROTEIN_CLASS: 3.1.6.6
SOURCE: Opt208964
DGR: -16.31
DGR_ERROR: 1
KEGG: R01028
METACYC: CHOLINE-SULFATASE-RXN.c
BIGG: CHOLSH
IMO1056: null
KEGG_PATHWAY: null
METACYC_PATHWAY: AMINE-DEG|Betaine-Biosynthesis|Biosynthesis|Choline-Degradation|Degradation|P542-PWY|Polyamine-Biosynthesis
MODELSEED_PATHWAY: Scenario:Choline and Betaine Uptake and Betaine Biosynthesis/Choline to Betaine
REFERENCES: null

2. choline dehydrogenase (FAD-dependent), EC 1.1.99.1
   FAD + Choline -> Betaine aldehyde + FADH2  (cytosol)
   Genes: (PA3710) or (betA)
   Note: PROTEIN_ASSOCIATION: PA3710 or BetA
PROTEIN_CLASS: 1.1.99.1
SOURCE: iMO1056
DGR: 0.67
DGR_ERROR: 1.73457
KEGG: null
METACYC: null
BIGG: null
IMO1056: CHOLD2
KEGG_PATHWAY: null
METACYC_PATHWAY: null
MODELSEED_PATHWAY: null
REFERENCES: null

3. p-cumic alcohol:NAD+ oxidoreductase, EC 1.2.1.8
   H2O + NAD + Betaine aldehyde <-> NADH + 2 H+ + BET  (cytosol)
   Genes: (PA3504) or (betB)
   Note: PROTEIN_ASSOCIATION: PA3504 or BetB
PROTEIN_CLASS: 1.2.1.8
SOURCE: iMO1056|Opt208964
DGR: -9.8
DGR_ERROR: 1.18
KEGG: R02565
METACYC: BADH-RXN.c
BIGG: BADH|BETALDHx
IMO1056: BADH
KEGG_PATHWAY: Glycine, serine and threonine metabolism
METACYC_PATHWAY: AMINE-DEG|BETSYN-PWY|Betaine-Biosynthesis|Biosynthesis|CHOLINE-BETAINE-ANA-PWY|Choline-Degradation|Degradation|P542-PWY|PWY-3722|PWY1F-353|Polyamine-Biosynthesis
MODELSEED_PATHWAY: Scenario:Choline and Betaine Uptake and Betaine Biosynthesis/Choline to Betaine
REFERENCES: null

4. p-Cumic alcohol:NADP+ oxidoreductase, EC 1.2.1.8
   H2O + NADP + Betaine aldehyde <-> NADPH + 2 H+ + BET  (cytosol)
   Genes: (PA3504) or (betB)
   Note: PROTEIN_ASSOCIATION: PA3504 or BetB
PROTEIN_CLASS: 1.2.1.8
SOURCE: Opt208964
DGR: -9.8
DGR_ERROR: 1.18
KEGG: R02566
METACYC: null
BIGG: BETALDHy
IMO1056: null
KEGG_PATHWAY: Glycine, serine and threonine metabolism
METACYC_PATHWAY: null
MODELSEED_PATHWAY: Scenario:Choline and Betaine Uptake and Betaine Biosynthesis/Choline to Betaine
REFERENCES: null